Pathway: Monobactam biosynthesis - Rhodopseudomonas palustris HaA2
KEGG pathway rpb00261
Organism: Rhodopseudomonas palustris HaA2 (Prokaryotes > Bacteria > Alphaproteobacteria > Rhodopseudomonas)
The steps and any description are KEGG's general ones. This genome's genes are matched to them by orthology.
Class: Metabolism > Biosynthesis of other secondary metabolites

Monobactams are beta-lactam antibiotics containing a monocyclic beta-lactam nucleus, which is structurally different from penicillin and cephalosporin core structures with another fused ring. This diagram shows biosynthesis of nocardicin A, a naturally occurring monobactam, via the pentapeptide formed by condensation of L-4-hydroxyphenylglycine (L-pHPG), L-arginine and L-serine. Other naturally occurring monobactams are also shown but the biosynthetic pathway is not yet fully characterized. Sulfazecin and other 3-aminomonobactamic acid derivatives are derived from serine or threonine, and tabtoxinine-beta-lactam is a phytotoxin. Aztreonam, a synthetic monobactam originally isolated as SQ 26,180 from Chromobacterium violaceum, is the first clinically used monobactam.

Reactions:
L-Aspartate => 4-Phospho-L-aspartate. ATP + L-Aspartate <=> ADP + 4-Phospho-L-aspartate (R00480, EC 2.7.2.4). Catalysed by aspartate kinase: RPB_0077.
Sulfate => Adenylyl sulfate. ATP + Sulfate <=> Diphosphate + Adenylyl sulfate (R00529, EC 2.7.7.4). Catalysed by bifunctional enzyme CysN/CysC: RPB_1042; sulfate adenylyltransferase subunit 2: RPB_1043.
Pyruvate + L-Aspartate 4-semialdehyde => (2S,4S)-4-Hydroxy-2,3,4,5-tetrahydrodipicolinate. L-Aspartate 4-semialdehyde + Pyruvate <=> (2S,4S)-4-Hydroxy-2,3,4,5-tetrahydrodipicolinate + H2O (R10147, EC 4.3.3.7). Catalysed by 4-hydroxy-tetrahydrodipicolinate synthase: RPB_2353, RPB_2602, RPB_3958, RPB_4525.
(2S,4S)-4-Hydroxy-2,3,4,5-tetrahydrodipicolinate => 2,3,4,5-Tetrahydrodipicolinate. 2,3,4,5-Tetrahydrodipicolinate + NAD+ + H2O <=> (2S,4S)-4-Hydroxy-2,3,4,5-tetrahydrodipicolinate + NADH + H+ (R04198, EC 1.17.1.8). Catalysed by 4-hydroxy-tetrahydrodipicolinate reductase: RPB_0435.
(2S,4S)-4-Hydroxy-2,3,4,5-tetrahydrodipicolinate => 2,3,4,5-Tetrahydrodipicolinate. 2,3,4,5-Tetrahydrodipicolinate + NADP+ + H2O <=> (2S,4S)-4-Hydroxy-2,3,4,5-tetrahydrodipicolinate + NADPH + H+ (R04199, EC 1.17.1.8). Catalysed by 4-hydroxy-tetrahydrodipicolinate reductase: RPB_0435.

Other genes on the map:
RPB_0338: aspartate semialdehyde dehydrogenase [K00133; EC 1.2.1.11]
